SRR9220547.asm1 (Gibbons-Lab/2021_microbiome_course_data): Membrane bioenergetics
Organism: an organism or community that the file does not name
4 reactions and 6 genes.
The model file names no subsystems; reactions are grouped by the subsystem or pathway that their identifiers have in BiGG, VMH, KEGG or MetaCyc, so a group may be only a fragment of its pathway.

1. FMN reductase  NADPH dependent (FMNRy)
   FMN C17H19N4O9P + H+ + NADPH -> Flavin mononucleotide reduced C17H21N4O9P + NADP+  (cytosol)
   Genes: k141_1428_59

2. Menaquinol oxidase  71 protons (CYTB_B2)
   2 H+ [cytosol] + Menaquinol 7 [cytosol] + 0.5 O2 [cytosol] -> H2O [cytosol] + 2 H+ [extracellular space] + Menaquinone 7 [cytosol]
   Genes: k141_1313_43 and k141_88_28

3. NADH dehydrogenase  Menaquinone 7  no proton (NADH4)
   H+ + Menaquinone 7 + NADH -> Menaquinol 7 + NAD+  (cytosol)
   Genes: k141_1426_16

4. Nitrate reductase (NTR3B)
   2 H+ [cytosol] + Menaquinol 7 [cytosol] + Nitrate [cytosol] -> H2O [cytosol] + 2 H+ [extracellular space] + Menaquinone 7 [cytosol] + Nitrite [cytosol]
   Genes: k141_483_72 or k141_779_22